One subsystem of AGORA2 Staphylococcus epidermidis NIH04008, a genome-scale metabolic model of Staphylococcus epidermidis NIH04008, version 2.01: 18 reactions and 4 genes.

reaction | equation | compartment | EC | gene rule | PMID
Hydrolysis of L-alanyl-L-aspartate | L-alanyl-L-aspartate + H2O <=> L-alanine + L-aspartate | cytosol | 3.4.11.23 | (map [WP_002457092.1] or HMPREF9972_RS12530) or HMPREF9972_RS12185 or HMPREF9972_RS02815 | -
Hydrolysis of L-alanyl-L-glutamine | L-alanyl-L-glutamine + H2O <=> L-alanine + L-glutamine | cytosol | 3.4.11.23 | (HMPREF9972_RS12530 or map [WP_002457092.1]) or HMPREF9972_RS12185 or HMPREF9972_RS02815 | -
Hydrolysis of L-alanyl-L-glutamate | L-alanyl-L-glutamate + H2O <=> L-alanine + L-glutamate | cytosol | 3.4.11.23 | (map [WP_002457092.1] or HMPREF9972_RS12530) or HMPREF9972_RS12185 or HMPREF9972_RS02815 | -
Hydrolysis of L-alanylglycine | L-alanylglycine + H2O <=> L-alanine + Glycine | cytosol | 3.4.11.23 | (HMPREF9972_RS12530 or map [WP_002457092.1]) or HMPREF9972_RS12185 or HMPREF9972_RS02815 | -
Hydrolysis of L-alanyl-L-histidine | L-alanyl-L-histidine + H2O <=> L-alanine + L-histidine | cytosol | 3.4.11.23 | (HMPREF9972_RS12530 or map [WP_002457092.1]) or HMPREF9972_RS12185 or HMPREF9972_RS02815 | -
Hydrolysis of L-alanyl-L-leucine | L-alanyl-L-leucine + H2O <=> L-alanine + L-leucine | cytosol | 3.4.11.23 | (HMPREF9972_RS12530 or map [WP_002457092.1]) or HMPREF9972_RS12185 or HMPREF9972_RS02815 | -
Hydrolysis of L-alanyl-L-threonine | L-alanyl-L-threonine + H2O <=> L-alanine + L-threonine | cytosol | 3.4.11.23 | (map [WP_002457092.1] or HMPREF9972_RS12530) or HMPREF9972_RS12185 or HMPREF9972_RS02815 | -
Hydrolysis of L-methionyl-L-alanine | H2O + L-methionyl-L-alanine <=> L-alanine + L-methionine | cytosol | 3.4.11.23 | (map [WP_002457092.1] or HMPREF9972_RS12530) or HMPREF9972_RS12185 or HMPREF9972_RS02815 | -
Hydrolysis of Glycyl-L-methionine | Glycyl-L-methionine + H2O <=> Glycine + L-methionine | cytosol | 3.4.11.23 | (HMPREF9972_RS12530 or map [WP_002457092.1]) or HMPREF9972_RS12185 or HMPREF9972_RS02815 | -
Hydrolysis of Glycyl-L-asparagine | Glycyl-L-asparagine + H2O <=> L-asparagine + Glycine | cytosol | 3.4.11.23 | (map [WP_002457092.1] or HMPREF9972_RS12530) or HMPREF9972_RS12185 or HMPREF9972_RS02815 | -
Hydrolysis of Glycyl-L-aspartate | Glycyl-L-aspartate + H2O <=> L-aspartate + Glycine | cytosol | 3.4.11.23 | (map [WP_002457092.1] or HMPREF9972_RS12530) or HMPREF9972_RS12185 or HMPREF9972_RS02815 | -
Hydrolysis of Glycyl-L-glutamine | Glycyl-L-glutamine + H2O <=> L-glutamine + Glycine | cytosol | 3.4.11.23 | (HMPREF9972_RS12530 or map [WP_002457092.1]) or HMPREF9972_RS12185 or HMPREF9972_RS02815 | -
Hydrolysis of Glycyl-L-glutamate | Glycyl-L-glutamate + H2O <=> L-glutamate + Glycine | cytosol | 3.4.11.23 | (HMPREF9972_RS12530 or map [WP_002457092.1]) or HMPREF9972_RS12185 or HMPREF9972_RS02815 | -
Hydrolysis of Glycylleucine | Glycylleucine + H2O <=> Glycine + L-leucine | cytosol | 3.4.11.2 | (HMPREF9972_RS12530 or map [WP_002457092.1]) or HMPREF9972_RS12185 or HMPREF9972_RS02815 | -
Hydrolysis of Glycylphenylalanine | Glycylphenylalanine + H2O <=> Glycine + L-phenylalanine | cytosol | 3.4.11.2 | (map [WP_002457092.1] or HMPREF9972_RS12530) or HMPREF9972_RS12185 or HMPREF9972_RS02815 | -
Hydrolysis of Prolylglycine | Glycylproline + H2O <=> Glycine + L-proline | cytosol | 3.4.13.18 | (HMPREF9972_RS12530 or map [WP_002457092.1]) or HMPREF9972_RS12185 or HMPREF9972_RS02815 | -
Hydrolysis of Glycyl-L-tyrosine | Glycyl-L-tyrosine + H2O <=> Glycine + L-tyrosine | cytosol | 3.4.11.23 | (HMPREF9972_RS12530 or map [WP_002457092.1]) or HMPREF9972_RS12185 or HMPREF9972_RS02815 | -
Gly-Cys aminopeptidase | Gly-Cys + H2O => L-cysteine + Glycine | cytosol | - | (map [WP_002457092.1] or HMPREF9972_RS12530) or HMPREF9972_RS12185 or HMPREF9972_RS02815 | -

Genes: map, HMPREF9972_RS12530, HMPREF9972_RS12185, HMPREF9972_RS02815

Subsystem: Peptide metabolism